Terpenoid backbone biosynthesis in Bacillus cereus MSX A12
Subsystem of AGORA2 Bacillus cereus MSX A12, a genome-scale metabolic model of Bacillus cereus MSX A12, version 2.01. It holds 18 reactions and 19 genes.

1. 1-deoxy-D-xylulose 5-phosphate synthase (DXPS), EC 4.1.3.37
   Glyceraldehyde 3-phosphate + H+ + Pyruvate => CO2 + 1-deoxy-D-xylulose 5-phosphate  (cytosol)
   Genes: 1053221.3.83.peg
   MetaNetX MNXR55306

2. 1-deoxy-D-xylulose reductoisomerase, reversible (DXPRIr), EC 1.1.1.267
   1-deoxy-D-xylulose 5-phosphate + H+ + NADPH <=> 2-C-methyl-D-erythritol 4-phosphate + NADP+  (cytosol)
   Genes: II7_RS02570 or WP_000790362.1
   MetaNetX MNXR1818

3. 2-C-methyl-D-erythritol 4-phosphate cytidylyltransferase (MEPCT), EC 2.7.7.60
   2-C-methyl-D-erythritol 4-phosphate + CTP + H+ => 4-(cytidine 5-diphospho)-2-C-methyl-D-erythritol + Diphosphate  (cytosol)
   Genes: WP_000288304.1 or II7_RS26795
   MetaNetX MNXR69431

4. 4-(cytidine 5-diphospho)-2-C-methyl-D-erythritol kinase (CDPMEK), EC 2.7.1.148
   4-(cytidine 5-diphospho)-2-C-methyl-D-erythritol + ATP => 2-phospho-4-(cytidine 5-diphospho)-2-C-methyl-D-erythritol + ADP + H+  (cytosol)
   Genes: II7_RS26380
   MetaNetX MNXR1102

5. 2-C-methyl-D-erythritol 2,4-cyclodiphosphate synthase (MECDPS), EC 4.6.1.12
   2-phospho-4-(cytidine 5-diphospho)-2-C-methyl-D-erythritol => 2-C-methyl-D-erythritol 2,4-cyclodiphosphate + CMP  (cytosol)
   Genes: WP_000488386.1 or II7_RS26800
   MetaNetX MNXR3474

6. 2C-methyl-D-erythritol 2,4 cyclodiphosphate dehydratase (MECDPDH2), EC 1.17.7.1
   2-C-methyl-D-erythritol 2,4-cyclodiphosphate + NADH => 1-hydroxy-2-methyl-2-(E)-butenyl 4-diphosphate + H2O + NAD+  (cytosol)
   Genes: II7_RS18935
   MetaNetX MNXR55700

7. 1-hydroxy-2-methyl-2-(E)-butenyl 4-diphosphate reductase (dmpp) (DMPPS), EC 1.17.1.2
   1-hydroxy-2-methyl-2-(E)-butenyl 4-diphosphate + H+ + NADH => Dimethylallyl diphosphate + H2O + NAD+  (cytosol)
   Genes: WP_000706669.1 or II7_RS18980
   MetaNetX MNXR68731

8. 4-hydroxy-3-methylbut-2-enyl diphosphate reductase (NADP), reversible (DMPPS2r), EC 1.17.1.2
   1-hydroxy-2-methyl-2-(E)-butenyl 4-diphosphate + H+ + NADPH <=> Dimethylallyl diphosphate + H2O + NADP+  (cytosol)
   Genes: II7_RS18980 or WP_000706669.1
   MetaNetX MNXR71767

9. dimethylallyl-diphosphate:leachianone-G 2-dimethylallyltransferase (LCNGDMAT)
   Dimethylallyl diphosphate + Leachianone G <=> Diphosphate + Sophoraflavanone G  (cytosol)
   Genes: II7_RS03085

10. dimethylallyl-diphosphate:naringenin 8-dimethylallyltransferase (NGNDMAT)
   Dimethylallyl diphosphate + Naringenin <=> Flavaprenin + Diphosphate  (cytosol)
   Genes: WP_000536372.1 or II7_RS05835 or II7_RS21790

11. 1-hydroxy-2-methyl-2-(E)-butenyl 4-diphosphate reductase (ipdp) (IPDPS), EC 1.17.1.2
   1-hydroxy-2-methyl-2-(E)-butenyl 4-diphosphate + H+ + NADH => H2O + Isopentenyl diphosphate + NAD+  (cytosol)
   Genes: WP_000706669.1 or II7_RS18980
   MetaNetX MNXR55660

12. geranylgeranyltranstransferase (GGTT), EC 2.5.1.81
   2-trans,6-trans,10-trans-geranylgeranyl diphosphate(3-) + Isopentenyl diphosphate => all-trans-Pentaprenyl diphosphate + Diphosphate  (cytosol)
   Genes: (II7_RS13465 or WP_000776082.1) or II7_RS13475
   MetaNetX MNXR71442

13. trans-pentaprenyltranstransferase (PPTT), EC 2.5.1.90
   Isopentenyl diphosphate + all-trans-Pentaprenyl diphosphate => all-trans-Hexaprenyl diphosphate + Diphosphate  (cytosol)
   Genes: (WP_000776082.1 or II7_RS13465) or II7_RS13475
   MetaNetX MNXR74519

14. trans-hexaprenyltranstransferase (HEXTT), EC 2.5.1.30
   all-trans-Hexaprenyl diphosphate + Isopentenyl diphosphate => all-trans-Heptaprenyl diphosphate + Diphosphate  (cytosol)
   Genes: (II7_RS13465 or WP_000776082.1) and II7_RS13475
   MetaNetX MNXR69238

15. all-trans-Heptaprenyltransferase (HETT), EC 2.5.1.90
   all-trans-Heptaprenyl diphosphate + Isopentenyl diphosphate => all-trans-Octaprenyl diphosphate + Diphosphate  (cytosol)
   MetaNetX MNXR74518

16. prenyl transferase (PREN), EC 2.5.1.30
   Farnesyl diphosphate + 4 Isopentenyl diphosphate => all-trans-Heptaprenyl diphosphate + 4 Diphosphate  (cytosol)

17. isopentenyl-diphosphateNAD(P)+ oxidoreductase (IPDPS2), EC 1.17.1.2
   1-hydroxy-2-methyl-2-(E)-butenyl 4-diphosphate + H+ + NADPH => H2O + Isopentenyl diphosphate + NADP+  (cytosol)
   Genes: II7_RS18980 or WP_000706669.1
   MetaNetX MNXR57060

18. S-prenyl-L-cysteine:oxygen oxidoreductase (PCYSOR)
   H2O + O2 + Prenyl-L-cysteine => L-cysteine + Hydrogen peroxide + Prenal  (cytosol)
   Genes: WP_001291872.1

Genes: II7_RS26380, WP_000706669.1, II7_RS18980, II7_RS02570, WP_000790362.1, 1053221.3.83.peg, II7_RS13465, WP_000776082.1, II7_RS13475, II7_RS03085, II7_RS18935, WP_000488386.1, II7_RS26800, WP_000288304.1, II7_RS26795, WP_000536372.1, II7_RS05835, II7_RS21790, WP_001291872.1